Cardiolipin Biosynthesis CL(18:4(6Z,9Z,12Z,15Z)/16:0/20:2(11Z,14Z)/18:0) (SMP0659680)

Organism: Rattus norvegicus
Category: Metabolite Pathway / Metabolic
Propagated by homology from SMP0219147

Summary
Cardiolipin (CL) is an important component of the inner mitochondrial membrane where it constitutes about 20% of the total lipid composition. It is essential for the optimal function of numerous enzymes that are involved in mitochondrial energy metabolism (Wikipedia). Cardiolipin biosynthesis occurs mainly in the mitochondria, but there also exists an alternative synthesis route for CDP-diacylglycerol that takes place in the endoplasmic reticulum. This second route may supplement this pathway. All membrane-localized enzymes are coloured dark green in the image. First, dihydroxyacetone phosphate (or glycerone phosphate) from glycolysis is used by the cytosolic enzyme glycerol-3-phosphate dehydrogenase [NAD(+)] to synthesize sn-glycerol 3-phosphate. Second, the mitochondrial outer membrane enzyme glycerol-3-phosphate acyltransferase esterifies an acyl-group to the sn-1 position of sn-glycerol 3-phosphate to form 1-acyl-sn-glycerol 3-phosphate (lysophosphatidic acid or LPA). Third, the enzyme 1-acyl-sn-glycerol-3-phosphate acyltransferase converts LPA into phosphatidic acid (PA or 1,2-diacyl-sn-glycerol 3-phosphate) by esterifying an acyl-group to the sn-2 position of the glycerol backbone. PA is then transferred to the inner mitochondrial membrane to continue cardiolipin synthesis. Fourth, magnesium-dependent phosphatidate cytidylyltransferase catalyzes the conversion of PA into CDP-diacylglycerol. Fifth, CDP-diacylglycerol--glycerol-3-phosphate 3-phosphatidyltransferase synthesizes phosphatidylglycerophosphate (PGP). Sixth, phosphatidylglycerophosphatase and protein-tyrosine phosphatase dephosphorylates PGP to form phosphatidylglycerol (PG). Last, cardiolipin synthase catalyzes the synthesis of cardiolipin by transferring a phosphatidyl group from a second CDP-diacylglycerol to PG. It requires a divalent metal cation cofactor.

References
PMID 15057822, PMID 22673903, PMID 15489334, PMID 15632090